Cell Envelope Biosynthesis in Eubacterium pyruvativorans i6
Subsystem of EMBL GEMs Eubacterium pyruvativorans i6, a genome-scale metabolic model of Eubacterium pyruvativorans i6. It holds 92 reactions and 27 genes.
The model file names no subsystems; reactions are grouped by the subsystem or pathway that their identifiers have in BiGG, VMH, KEGG or MetaCyc, so a group may be only a fragment of its pathway.

1. 3-oxoacyl-[acyl-carrier-protein] reductase (n-C4:0), EC 1.1.1.100
   Acetoacetyl-ACP + H+ + NADPH <-> (3R)-3-Hydroxyacyl-[acyl-carrier protein] + NADP+  (cytosol)
   Genes: BLQ24_RS02090 [WP_090162163_1] or fabG [WP_090163873_1]

2. 3-hydroxyacyl-[acyl-carrier-protein] dehydratase (n-C4:0), EC 4.2.1.58
   (3R)-3-Hydroxyacyl-[acyl-carrier protein] -> But-2-enoyl-[acyl-carrier protein] + H2O  (cytosol)
   Genes: fabZ [WP_090163875_1]

3. Enoyl-[acyl-carrier-protein] reductase (NADH) (n-C4:0), EC 2.3.1.-
   But-2-enoyl-[acyl-carrier protein] + H+ + NADH -> Butyryl-ACP (n-C4:0ACP) + NAD+  (cytosol)
   Genes: BLQ24_RS06495 [WP_090163867_1]

4. 3-oxoacyl-[acyl-carrier-protein] synthase (n-C6:0), EC 2.3.1.86
   Butyryl-ACP (n-C4:0ACP) + H+ + Malonyl-[acyl-carrier protein] -> 3-Oxohexanoyl-[acyl-carrier protein] + Acyl carrier protein + CO2  (cytosol)
   Genes: BLQ24_RS06490 [WP_090163865_1] or fabF [WP_090163895_1]

5. 3-oxoacyl-[acyl-carrier-protein] reductase (n-C6:0), EC 2.3.1.86
   3-Oxohexanoyl-[acyl-carrier protein] + H+ + NADPH <-> (R)-3-Hydroxyhexanoyl-[acyl-carrier protein] + NADP+  (cytosol)
   Genes: BLQ24_RS02090 [WP_090162163_1] or fabG [WP_090163873_1]

6. 3-hydroxyacyl-[acyl-carrier-protein] dehydratase (n-C6:0), EC 4.2.1.59
   (R)-3-Hydroxyhexanoyl-[acyl-carrier protein] -> H2O + Trans-Hex-2-enoyl-[acyl-carrier protein]  (cytosol)
   Genes: fabZ [WP_090163875_1]

7. Enoyl-[acyl-carrier-protein] reductase (NADH) (n-C6:0), EC 2.3.1.-
   H+ + NADH + Trans-Hex-2-enoyl-[acyl-carrier protein] -> Hexanoyl-ACP (n-C6:0ACP) + NAD+  (cytosol)
   Genes: BLQ24_RS06495 [WP_090163867_1]

8. 3-oxoacyl-[acyl-carrier-protein] synthase (n-C8:0), EC 2.3.1.86
   H+ + Hexanoyl-ACP (n-C6:0ACP) + Malonyl-[acyl-carrier protein] -> 3-Oxooctanoyl-[acyl-carrier protein] + Acyl carrier protein + CO2  (cytosol)
   Genes: BLQ24_RS06490 [WP_090163865_1] or fabF [WP_090163895_1]

9. 3-oxoacyl-[acyl-carrier-protein] reductase (n-C8:0), EC 2.3.1.86
   3-Oxooctanoyl-[acyl-carrier protein] + H+ + NADPH <-> (R)-3-Hydroxyoctanoyl-[acyl-carrier protein] + NADP+  (cytosol)
   Genes: BLQ24_RS02090 [WP_090162163_1] or fabG [WP_090163873_1]

10. 3-hydroxyacyl-[acyl-carrier-protein] dehydratase (n-C8:0), EC 4.2.1.59
   (R)-3-Hydroxyoctanoyl-[acyl-carrier protein] -> H2O + Trans-Oct-2-enoyl-[acyl-carrier protein]  (cytosol)
   Genes: fabZ [WP_090163875_1]

11. Enoyl-[acyl-carrier-protein] reductase (NADH) (n-C8:0), EC 2.3.1.-
   H+ + NADH + Trans-Oct-2-enoyl-[acyl-carrier protein] -> NAD+ + Octanoyl-ACP (n-C8:0ACP)  (cytosol)
   Genes: BLQ24_RS06495 [WP_090163867_1]

12. 3-oxoacyl-[acyl-carrier-protein] synthase (n-C10:0), EC 2.3.1.86
   H+ + Malonyl-[acyl-carrier protein] + Octanoyl-ACP (n-C8:0ACP) -> 3-Oxodecanoyl-[acyl-carrier protein] + Acyl carrier protein + CO2  (cytosol)
   Genes: BLQ24_RS06490 [WP_090163865_1] or fabF [WP_090163895_1]

13. 3-oxoacyl-[acyl-carrier-protein] reductase (n-C10:0), EC 2.3.1.86
   3-Oxodecanoyl-[acyl-carrier protein] + H+ + NADPH <-> (R)-3-Hydroxydecanoyl-[acyl-carrier protein] + NADP+  (cytosol)
   Genes: BLQ24_RS02090 [WP_090162163_1] or fabG [WP_090163873_1]

14. 3-hydroxyacyl-[acyl-carrier-protein] dehydratase (n-C10:0), EC 4.2.1.59
   (R)-3-Hydroxydecanoyl-[acyl-carrier protein] -> H2O + Trans-Dec-2-enoyl-[acyl-carrier protein]  (cytosol)
   Genes: fabZ [WP_090163875_1]

15. Enoyl-[acyl-carrier-protein] reductase (NADH) (n-C10:0), EC 2.3.1.-
   H+ + NADH + Trans-Dec-2-enoyl-[acyl-carrier protein] -> Decanoyl-ACP (n-C10:0ACP) + NAD+  (cytosol)
   Genes: BLQ24_RS06495 [WP_090163867_1]

16. 3-oxoacyl-[acyl-carrier-protein] synthase (n-C12:0), EC 2.3.1.86
   Decanoyl-ACP (n-C10:0ACP) + H+ + Malonyl-[acyl-carrier protein] -> 3-Oxododecanoyl-[acyl-carrier protein] + Acyl carrier protein + CO2  (cytosol)
   Genes: BLQ24_RS06490 [WP_090163865_1] or fabF [WP_090163895_1]

17. 3-oxoacyl-[acyl-carrier-protein] reductase (n-C12:0), EC 2.3.1.86
   3-Oxododecanoyl-[acyl-carrier protein] + H+ + NADPH <-> (R)-3-Hydroxydodecanoyl-[acyl-carrier protein] + NADP+  (cytosol)
   Genes: BLQ24_RS02090 [WP_090162163_1] or fabG [WP_090163873_1]

18. 3-hydroxyacyl-[acyl-carrier-protein] dehydratase (n-C12:0), EC 4.2.1.59
   (R)-3-Hydroxydodecanoyl-[acyl-carrier protein] -> H2O + Trans-Dodec-2-enoyl-[acyl-carrier protein]  (cytosol)
   Genes: fabZ [WP_090163875_1]

19. Enoyl-[acyl-carrier-protein] reductase (NADH) (n-C12:0), EC 2.3.1.-
   H+ + NADH + Trans-Dodec-2-enoyl-[acyl-carrier protein] -> Dodecanoyl-ACP (n-C12:0ACP) + NAD+  (cytosol)
   Genes: BLQ24_RS06495 [WP_090163867_1]

20. 3-oxoacyl-[acyl-carrier-protein] synthase (n-C14:0), EC 2.3.1.86
   Dodecanoyl-ACP (n-C12:0ACP) + H+ + Malonyl-[acyl-carrier protein] -> 3-Oxotetradecanoyl-[acyl-carrier protein] + Acyl carrier protein + CO2  (cytosol)
   Genes: BLQ24_RS06490 [WP_090163865_1] or fabF [WP_090163895_1]

21. 3-oxoacyl-[acyl-carrier-protein] reductase (n-C14:0), EC 2.3.1.86
   3-Oxotetradecanoyl-[acyl-carrier protein] + H+ + NADPH <-> (R)-3-Hydroxytetradecanoyl-[acyl-carrier protein] + NADP+  (cytosol)
   Genes: BLQ24_RS02090 [WP_090162163_1] or fabG [WP_090163873_1]

22. 3-hydroxyacyl-[acyl-carrier-protein] dehydratase (n-C14:0), EC 4.2.1.59
   (R)-3-Hydroxytetradecanoyl-[acyl-carrier protein] -> H2O + Trans-Tetradec-2-enoyl-[acyl-carrier protein]  (cytosol)
   Genes: fabZ [WP_090163875_1]

23. Enoyl-[acyl-carrier-protein] reductase (NADH) (n-C14:0), EC 2.3.1.-
   H+ + NADH + Trans-Tetradec-2-enoyl-[acyl-carrier protein] -> Myristoyl-ACP (n-C14:0ACP) + NAD+  (cytosol)
   Genes: BLQ24_RS06495 [WP_090163867_1]

24. 3-oxoacyl-[acyl-carrier-protein] synthase (n-C16:0), EC 2.3.1.86
   H+ + Malonyl-[acyl-carrier protein] + Myristoyl-ACP (n-C14:0ACP) -> 3-Oxohexadecanoyl-[acyl-carrier protein] + Acyl carrier protein + CO2  (cytosol)
   Genes: BLQ24_RS06490 [WP_090163865_1] or fabF [WP_090163895_1]

25. 3-oxoacyl-[acyl-carrier-protein] reductase (n-C16:0), EC 2.3.1.86
   3-Oxohexadecanoyl-[acyl-carrier protein] + H+ + NADPH <-> R-3-hydroxypalmitoyl-[acyl-carrier protein] + NADP+  (cytosol)
   Genes: BLQ24_RS02090 [WP_090162163_1] or fabG [WP_090163873_1]

26. 3-hydroxyacyl-[acyl-carrier-protein] dehydratase (n-C16:0), EC 4.2.1.59
   R-3-hydroxypalmitoyl-[acyl-carrier protein] -> H2O + Trans-Hexadec-2-enoyl-[acyl-carrier protein]  (cytosol)
   Genes: fabZ [WP_090163875_1]

27. Enoyl-[acyl-carrier-protein] reductase (NADH) (n-C16:0), EC 1.3.1.9
   H+ + NADH + Trans-Hexadec-2-enoyl-[acyl-carrier protein] -> NAD+ + Palmitoyl-ACP (n-C16:0ACP)  (cytosol)
   Genes: BLQ24_RS06495 [WP_090163867_1]

28. 3-oxoacyl-[acyl-carrier-protein] synthase (n-C18:0), EC 2.3.1.41
   H+ + Malonyl-[acyl-carrier protein] + Palmitoyl-ACP (n-C16:0ACP) -> 3-Oxooctadecanoyl-[acyl-carrier protein] + Acyl carrier protein + CO2  (cytosol)
   Genes: BLQ24_RS06490 [WP_090163865_1] or fabF [WP_090163895_1]

29. 3-oxoacyl-[acyl-carrier-protein] reductase (n-C18:0), EC 1.1.1.100
   3-Oxooctadecanoyl-[acyl-carrier protein] + H+ + NADPH <-> (R)-3-Hydroxyoctadecanoyl-[acyl-carrier protein] + NADP+  (cytosol)
   Genes: BLQ24_RS02090 [WP_090162163_1] or fabG [WP_090163873_1]

30. 3-hydroxyacyl-[acyl-carrier-protein] dehydratase (n-C18:0), EC 4.2.1.61
   (R)-3-Hydroxyoctadecanoyl-[acyl-carrier protein] -> H2O + Trans-octadec-2-enoyl-[acyl-carrier protein]  (cytosol)
   Genes: fabZ [WP_090163875_1]

31. Enoyl-[acyl-carrier-protein] reductase (NADH) (n-C18:0), EC 1.3.1.9
   H+ + NADH + Trans-octadec-2-enoyl-[acyl-carrier protein] -> NAD+ + Octadecanoyl-ACP (n-C18:0ACP)  (cytosol)
   Genes: BLQ24_RS06495 [WP_090163867_1]

32. Acyl-[acyl-carrier-protein] synthetase (n-C14:0), EC 6.2.1.20
   Acyl carrier protein + ATP + Tetradecanoate (n-C14:0) -> AMP + Myristoyl-ACP (n-C14:0ACP) + Diphosphate  (cytosol)

33. Acyl-[acyl-carrier-protein] synthetase  (n-C14:1), EC 6.2.1.20
   Acyl carrier protein + ATP + Tetradecenoate (n-C14:1) -> AMP + Diphosphate + Cis-tetradec-7-enoyl-[acyl-carrier protein] (n-C14:1)  (cytosol)

34. 3-oxoacyl-[acyl-carrier-protein] synthase (n-C16:1), EC 2.3.1.41
   H+ + Malonyl-[acyl-carrier protein] + Cis-tetradec-7-enoyl-[acyl-carrier protein] (n-C14:1) -> 3-oxo-cis-palm-9-eoyl-[acyl-carrier protein] + Acyl carrier protein + CO2  (cytosol)
   Genes: BLQ24_RS06490 [WP_090163865_1] or fabF [WP_090163895_1]

35. 3-oxoacyl-[acyl-carrier-protein] reductase (n-C16:1), EC 1.1.1.100
   3-oxo-cis-palm-9-eoyl-[acyl-carrier protein] + H+ + NADPH -> (R)-3-hydroxy-cis-palm-9-eoyl-[acyl-carrier protein] + NADP+  (cytosol)
   Genes: BLQ24_RS02090 [WP_090162163_1] or fabG [WP_090163873_1]

36. 3-hydroxyacyl-[acyl-carrier-protein] dehydratase (n-C16:1), EC 4.2.1.61
   (R)-3-hydroxy-cis-palm-9-eoyl-[acyl-carrier protein] -> H2O + Trans-3-cis-9-palmitoleoyl-[acyl-carrier protein]  (cytosol)
   Genes: fabZ [WP_090163875_1]

37. Enoyl-[acyl-carrier-protein] reductase (NADH) (n-C16:1), EC 1.3.1.9
   H+ + NADH + Trans-3-cis-9-palmitoleoyl-[acyl-carrier protein] -> Cis-hexadec-9-enoyl-[acyl-carrier protein] (n-C16:1) + NAD+  (cytosol)
   Genes: BLQ24_RS06495 [WP_090163867_1]

38. 3-oxoacyl-[acyl-carrier-protein] synthase (n-C18:1), EC 2.3.1.179
   H+ + Cis-hexadec-9-enoyl-[acyl-carrier protein] (n-C16:1) + Malonyl-[acyl-carrier protein] -> 3-oxo-cis-vacc-11-enoyl-[acyl-carrier protein] + Acyl carrier protein + CO2  (cytosol)
   Genes: BLQ24_RS06490 [WP_090163865_1] or fabF [WP_090163895_1]

39. 3-oxoacyl-[acyl-carrier-protein] reductase (n-C18:1), EC 1.1.1.100
   3-oxo-cis-vacc-11-enoyl-[acyl-carrier protein] + H+ + NADPH -> (R)-3-hydroxy-cis-vacc-11-enoyl-[acyl-carrier protein] + NADP+  (cytosol)
   Genes: BLQ24_RS02090 [WP_090162163_1] or fabG [WP_090163873_1]

40. 3-hydroxyacyl-[acyl-carrier-protein] dehydratase (n-C18:1), EC 4.2.1.61
   (R)-3-hydroxy-cis-vacc-11-enoyl-[acyl-carrier protein] -> H2O + Trans-3-cis-11-vacceoyl-[acyl-carrier protein]  (cytosol)
   Genes: fabZ [WP_090163875_1]

41. Enoyl-[acyl-carrier-protein] reductase (NADH) (n-C18:1), EC 1.3.1.9
   H+ + NADH + Trans-3-cis-11-vacceoyl-[acyl-carrier protein] -> NAD+ + Cis-octadec-11-enoyl-[acyl-carrier protein] (n-C18:1)  (cytosol)
   Genes: BLQ24_RS06495 [WP_090163867_1]

42. Acyl-[acyl-carrier-protein] synthetase  (n-C16:1)
   Acyl carrier protein + ATP + Hexadecenoate (n-C16:1) -> AMP + Cis-hexadec-9-enoyl-[acyl-carrier protein] (n-C16:1) + Diphosphate  (cytosol)

43. Trans-2-decenoyl-ACP isomerase
   Trans-Dec-2-enoyl-[acyl-carrier protein] <-> Cis-dec-3-enoyl-[acyl-carrier protein] (n-C10:1)  (cytosol)

44. 3-oxoacyl-[acyl-carrier-protein] synthase (n-C12:1), EC 2.3.1.41
   Cis-dec-3-enoyl-[acyl-carrier protein] (n-C10:1) + H+ + Malonyl-[acyl-carrier protein] -> 3-oxo-cis-dodec-5-enoyl-[acyl-carrier protein] + Acyl carrier protein + CO2  (cytosol)
   Genes: BLQ24_RS06490 [WP_090163865_1] or fabF [WP_090163895_1]

45. 3-oxoacyl-[acyl-carrier-protein] reductase (n-C12:1), EC 1.1.1.100
   3-oxo-cis-dodec-5-enoyl-[acyl-carrier protein] + H+ + NADPH -> (R)-3-hydroxy-cis-dodec-5-enoyl-[acyl-carrier protein] + NADP+  (cytosol)
   Genes: BLQ24_RS02090 [WP_090162163_1] or fabG [WP_090163873_1]

46. 3-hydroxyacyl-[acyl-carrier-protein] dehydratase (n-C12:1), EC 4.2.1.61
   (R)-3-hydroxy-cis-dodec-5-enoyl-[acyl-carrier protein] -> H2O + Trans-3-cis-5-dodecenoyl-[acyl-carrier protein]  (cytosol)
   Genes: fabZ [WP_090163875_1]

47. Enoyl-[acyl-carrier-protein] reductase (NADH) (n-C12:1), EC 1.3.1.9
   H+ + NADH + Trans-3-cis-5-dodecenoyl-[acyl-carrier protein] -> Cis-dodec-5-enoyl-[acyl-carrier protein] (n-C12:1) + NAD+  (cytosol)
   Genes: BLQ24_RS06495 [WP_090163867_1]

48. 3-oxoacyl-[acyl-carrier-protein] synthase (n-C14:1), EC 2.3.1.41
   Cis-dodec-5-enoyl-[acyl-carrier protein] (n-C12:1) + H+ + Malonyl-[acyl-carrier protein] -> 3-oxo-cis-myristol-7-eoyl-[acyl-carrier protein] + Acyl carrier protein + CO2  (cytosol)
   Genes: BLQ24_RS06490 [WP_090163865_1] or fabF [WP_090163895_1]

49. 3-oxoacyl-[acyl-carrier-protein] reductase (n-C14:1), EC 1.1.1.100
   3-oxo-cis-myristol-7-eoyl-[acyl-carrier protein] + H+ + NADPH -> (R)-3-hydroxy-cis-myristol-7-eoyl-[acyl-carrier protein] + NADP+  (cytosol)
   Genes: BLQ24_RS02090 [WP_090162163_1] or fabG [WP_090163873_1]

50. 3-hydroxyacyl-[acyl-carrier-protein] dehydratase (n-C14:1), EC 4.2.1.61
   (R)-3-hydroxy-cis-myristol-7-eoyl-[acyl-carrier protein] -> H2O + Trans-3-cis-7-myristoleoyl-[acyl-carrier protein]  (cytosol)
   Genes: fabZ [WP_090163875_1]

51. Enoyl-[acyl-carrier-protein] reductase (NADH) (n-C14:1), EC 1.3.1.9
   H+ + NADH + Trans-3-cis-7-myristoleoyl-[acyl-carrier protein] -> NAD+ + Cis-tetradec-7-enoyl-[acyl-carrier protein] (n-C14:1)  (cytosol)
   Genes: BLQ24_RS06495 [WP_090163867_1]

52. D-alanine-D-alanine ligase (reversible), EC 6.3.2.4
   2 D-Alanine + ATP <-> ADP + D-Alanyl-D-alanine + H+ + Phosphate  (cytosol)
   Genes: WP_090162143.1

53. UDP-N-acetylmuramoyl-L-alanyl-D-glutamyl-meso-2,6-diaminopimeloyl-D-alanyl-D-alanine synthetase, EC 6.3.2.10
   D-Alanyl-D-alanine + ATP + UDP-N-acetylmuramoyl-L-alanyl-D-gamma-glutamyl-meso-2,6-diaminopimelate -> ADP + H+ + Phosphate + UDP-N-acetylmuramoyl-L-alanyl-D-glutamyl-meso-2,6-diaminopimeloyl-D-alanyl-D-alanine  (cytosol)
   Genes: BLQ24_RS07705 [WP_090164340_1]

54. Phospho-N-acetylmuramoyl-pentapeptide-transferase (meso-2,6-diaminopimelate), EC 2.7.8.13
   Undecaprenyl phosphate + UDP-N-acetylmuramoyl-L-alanyl-D-glutamyl-meso-2,6-diaminopimeloyl-D-alanyl-D-alanine -> Undecaprenyl-diphospho-N-acetylmuramoyl-L-alanyl-D-glutamyl-meso-2,6-diaminopimeloyl-D-alanyl-D-alanine + UMP  (cytosol)
   Genes: WP_090164372.1

55. UDP-N-acetylglucosamine-N-acetylmuramyl-(pentapeptide)pyrophosphoryl-undecaprenol N-acetylglucosamine transferase, EC 2.4.1.227
   UDP-N-acetyl-D-glucosamine + Undecaprenyl-diphospho-N-acetylmuramoyl-L-alanyl-D-glutamyl-meso-2,6-diaminopimeloyl-D-alanyl-D-alanine -> H+ + Undecaprenyl-diphospho-N-acetylmuramoyl-(N-acetylglucosamine)-L-ala-D-glu-meso-2,6-diaminopimeloyl-D-ala-D-ala + UDP  (cytosol)
   Genes: murG [WP_090164334_1]

56. Fatty-acid-CoA ligase (decanoate transport via vectoral Co-A coupling)
   ATP [cytosol] + CoA [cytosol] + Decanoate (n-C10:0) [periplasm] + H+ [periplasm] -> AMP [cytosol] + Decanoyl-CoA (n-C10:0CoA) [cytosol] + H+ [cytosol] + Diphosphate [cytosol]
   Genes: WP_090162019.1 or BLQ24_RS01780 [WP_090162053_1]

57. Fatty-acid-CoA ligase (dodecanoate transport via vectoral Co-A coupling)
   ATP [cytosol] + CoA [cytosol] + Dodecanoate (n-C12:0) [periplasm] + H+ [periplasm] -> AMP [cytosol] + Dodecanoyl-CoA (n-C12:0CoA) [cytosol] + H+ [cytosol] + Diphosphate [cytosol]
   Genes: WP_090162019.1 or BLQ24_RS01780 [WP_090162053_1]

58. Fatty-acid-CoA ligase (tetradecanoate transport via vectoral Co-A coupling)
   ATP [cytosol] + CoA [cytosol] + H+ [periplasm] + Tetradecanoate (n-C14:0) [periplasm] -> AMP [cytosol] + H+ [cytosol] + Diphosphate [cytosol] + Tetradecanoyl-CoA (n-C14:0CoA) [cytosol]
   Genes: WP_090162019.1 or BLQ24_RS01780 [WP_090162053_1]

59. Fatty-acid-CoA thioesterase (tetradecanoate), EC 3.1.2.2
   H2O + Tetradecanoyl-CoA (n-C14:0CoA) -> CoA + H+ + Tetradecanoate (n-C14:0)  (cytosol)

60. Fatty-acid-CoA ligase (tetradecenoate transport via vectoral Co-A coupling)
   ATP [cytosol] + CoA [cytosol] + H+ [periplasm] + Tetradecenoate (n-C14:1) [periplasm] -> AMP [cytosol] + H+ [cytosol] + Diphosphate [cytosol] + Tetradecenoyl-CoA (n-C14:1CoA) [cytosol]
   Genes: WP_090162019.1 or BLQ24_RS01780 [WP_090162053_1]

61. Fatty-acid-CoA thioesterase (tetradecenoate)
   H2O + Tetradecenoyl-CoA (n-C14:1CoA) -> CoA + H+ + Tetradecenoate (n-C14:1)  (cytosol)

62. Fatty-acid-CoA ligase (hexadecanoate transport via vectoral Co-A coupling)
   ATP [cytosol] + CoA [cytosol] + H+ [periplasm] + Hexadecanoate (n-C16:0) [periplasm] -> AMP [cytosol] + H+ [cytosol] + Palmitoyl-CoA (n-C16:0CoA) [cytosol] + Diphosphate [cytosol]
   Genes: WP_090162019.1 or BLQ24_RS01780 [WP_090162053_1]

63. Fatty-acid-CoA ligase (hexadecenoate transport via vectoral Co-A coupling)
   ATP [cytosol] + CoA [cytosol] + H+ [periplasm] + Hexadecenoate (n-C16:1) [periplasm] -> AMP [cytosol] + H+ [cytosol] + Hexadecenoyl-CoA (n-C16:1CoA) [cytosol] + Diphosphate [cytosol]
   Genes: WP_090162019.1 or BLQ24_RS01780 [WP_090162053_1]

64. Fatty-acid-CoA thioesterase (hexadecenoate)
   H2O + Hexadecenoyl-CoA (n-C16:1CoA) -> CoA + H+ + Hexadecenoate (n-C16:1)  (cytosol)

65. Fatty-acid-CoA ligase (octadecanoate transport via vectoral Co-A coupling)
   ATP [cytosol] + CoA [cytosol] + H+ [periplasm] + Octadecanoate (n-C18:0) [periplasm] -> AMP [cytosol] + H+ [cytosol] + Diphosphate [cytosol] + Stearoyl-CoA (n-C18:0CoA) [cytosol]
   Genes: WP_090162019.1 or BLQ24_RS01780 [WP_090162053_1]

66. Fatty-acid-CoA ligase (octadecenoate transport via vectoral Co-A coupling)
   ATP [cytosol] + CoA [cytosol] + H+ [periplasm] + Octadecenoate (n-C18:1) [periplasm] -> AMP [cytosol] + H+ [cytosol] + Octadecenoyl-CoA (n-C18:1CoA) [cytosol] + Diphosphate [cytosol]
   Genes: WP_090162019.1 or BLQ24_RS01780 [WP_090162053_1]

67. Fatty-acid-CoA thioesterase (octadecenoate)
   H2O + Octadecenoyl-CoA (n-C18:1CoA) -> CoA + H+ + Octadecenoate (n-C18:1)  (cytosol)

68. Fatty-acid-CoA ligase (hexanoate transport via vectoral Co-A coupling)
   ATP [cytosol] + CoA [cytosol] + H+ [periplasm] + Hexanoate (n-C6:0) [periplasm] -> AMP [cytosol] + H+ [cytosol] + Hexanoyl-CoA (n-C6:0CoA) [cytosol] + Diphosphate [cytosol]
   Genes: WP_090162019.1 or BLQ24_RS01780 [WP_090162053_1]

69. Fatty-acid-CoA ligase (octanoate transport via vectoral Co-A coupling)
   ATP [cytosol] + CoA [cytosol] + H+ [periplasm] + Octanoate (n-C8:0) [periplasm] -> AMP [cytosol] + H+ [cytosol] + Octanoyl-CoA (n-C8:0CoA) [cytosol] + Diphosphate [cytosol]
   Genes: WP_090162019.1 or BLQ24_RS01780 [WP_090162053_1]

70. Fatty-acid-CoA thioesterase (octanoate)
   H2O + Octanoyl-CoA (n-C8:0CoA) -> CoA + H+ + Octanoate (n-C8:0)  (cytosol)

71. Glucosamine-1-phosphate N-acetyltransferase, EC 2.3.1.157
   Acetyl-CoA + D-Glucosamine 1-phosphate -> N-Acetyl-D-glucosamine 1-phosphate + CoA + H+  (cytosol)
   Genes: BLQ24_RS05255 [WP_090163420_1]

72. UDP-N-acetylglucosamine diphosphorylase, EC 2.7.7.23
   N-Acetyl-D-glucosamine 1-phosphate + H+ + UTP -> Diphosphate + UDP-N-acetyl-D-glucosamine  (cytosol)
   Genes: BLQ24_RS05255 [WP_090163420_1]

73. UDP-N-acetylglucosamine 1-carboxyvinyltransferase, EC 2.5.1.7
   Phosphoenolpyruvate + UDP-N-acetyl-D-glucosamine -> Phosphate + UDP-N-acetyl-3-O-(1-carboxyvinyl)-D-glucosamine  (cytosol)
   Genes: murA [WP_090161735_1]

74. UDP-N-acetylenolpyruvoylglucosamine reductase, EC 1.3.1.98
   H+ + NADPH + UDP-N-acetyl-3-O-(1-carboxyvinyl)-D-glucosamine -> NADP+ + UDP-N-acetylmuramate  (cytosol)
   Genes: WP_090161776.1

75. UDP-N-acetylmuramoyl-L-alanine synthetase, EC 6.3.2.8
   L-Alanine + ATP + UDP-N-acetylmuramate -> ADP + H+ + Phosphate + UDP-N-acetylmuramoyl-L-alanine  (cytosol)
   Genes: murC [WP_090163422_1]

76. UDP-N-acetylmuramoyl-L-alanyl-D-glutamate synthetase, EC 6.3.2.9
   ATP + D-Glutamate + UDP-N-acetylmuramoyl-L-alanine -> ADP + H+ + Phosphate + UDP-N-acetylmuramoyl-L-alanyl-D-glutamate  (cytosol)
   Genes: murD [WP_090164338_1]

77. UDP-N-acetylmuramoyl-L-alanyl-D-glutamyl-meso-2,6-diaminopimelate synthetase, EC 6.3.2.13
   Meso-2,6-Diaminoheptanedioate + ATP + UDP-N-acetylmuramoyl-L-alanyl-D-glutamate -> ADP + H+ + Phosphate + UDP-N-acetylmuramoyl-L-alanyl-D-gamma-glutamyl-meso-2,6-diaminopimelate  (cytosol)
   Genes: BLQ24_RS03040 [WP_090162542_1] or BLQ24_RS07520 [WP_090164275_1]

78. Glutamine-fructose-6-phosphate transaminase, EC 2.6.1.16
   D-Fructose 6-phosphate + L-Glutamine -> D-Glucosamine 6-phosphate + L-Glutamate  (cytosol)
   Genes: glmS [WP_090164579_1]

79. Phosphoglucosamine mutase, EC 5.4.2.10
   D-Glucosamine 1-phosphate <-> D-Glucosamine 6-phosphate  (cytosol)
   Genes: glmM [WP_090161967_1]

80. Glutamate racemase, EC 5.1.1.3
   D-Glutamate <-> L-Glutamate  (cytosol)
   Genes: murI [WP_090161342_1]

81. Murein D,D-carboxypeptidase (murein5p3p) (periplasm), EC 3.4.16.4
   H2O + Two linked disacharide pentapeptide and tripeptide murein units (uncrosslinked, middle of chain) -> D-Alanine + Two linked disacharide tetrapeptide and tripeptide murein units (uncrosslinked, middle of chain)  (extracellular space)
   Genes: BLQ24_RS05760 [WP_090163601_1] or BLQ24_RS06300 [WP_090163801_1]

82. Murein polymerizing transglycosylase
   2 Undecaprenyl-diphospho-N-acetylmuramoyl-(N-acetylglucosamine)-L-ala-D-glu-meso-2,6-diaminopimeloyl-D-ala-D-ala -> 2 H+ + Two linked disacharide pentapeptide murein units (uncrosslinked, middle of chain) + 2 Undecaprenyl diphosphate  (extracellular space)
   Genes: BLQ24_RS02655 [WP_090162377_1]

83. Murein crosslinking transpeptidase 1A:(A2pm->D-ala) (periplasm)
   Two linked disacharide pentapeptide murein units (uncrosslinked, middle of chain) -> D-Alanine + Two disacharide linked murein units, pentapeptide crosslinked tetrapeptide (A2pm->D-ala) (middle of chain)  (extracellular space)
   Genes: BLQ24_RS02655 [WP_090162377_1] or BLQ24_RS04645 [WP_090163171_1]

84. Murein D,D-carboxypeptidase (murein5px4p) (periplasm), EC 3.4.16.4
   H2O + Two disacharide linked murein units, pentapeptide crosslinked tetrapeptide (A2pm->D-ala) (middle of chain) -> D-Alanine + Two disacharide linked murein units, tetrapeptide corsslinked tetrapeptide (A2pm->D-ala) (middle of chain)  (extracellular space)
   Genes: BLQ24_RS05760 [WP_090163601_1] or BLQ24_RS06300 [WP_090163801_1]

85. Murein crosslinking transpeptidase 1B:(A2pm->A2pm) (periplasm)
   Two linked disacharide pentapeptide murein units (uncrosslinked, middle of chain) -> D-Alanyl-D-alanine + Two disacharide linked murein units, pentapeptide corsslinked tripeptide (A2pm->A2pm) (middle of chain)  (extracellular space)
   Genes: BLQ24_RS02655 [WP_090162377_1]

86. Murein D,D-carboxypeptidase (murein5p5p) (periplasm), EC 3.4.16.4
   H2O + Two linked disacharide pentapeptide murein units (uncrosslinked, middle of chain) -> D-Alanine + Two linked disacharide pentapeptide and tetrapeptide murein units (uncrosslinked, middle of chain)  (extracellular space)
   Genes: BLQ24_RS05760 [WP_090163601_1] or BLQ24_RS06300 [WP_090163801_1]

87. Murein D,D-carboxypeptidase (murein5p4p) (periplasm), EC 3.4.16.4
   H2O + Two linked disacharide pentapeptide and tetrapeptide murein units (uncrosslinked, middle of chain) -> D-Alanine + Two linked disacharide tetrapeptide murein units (uncrosslinked, middle of chain)  (extracellular space)
   Genes: BLQ24_RS05760 [WP_090163601_1] or BLQ24_RS06300 [WP_090163801_1]

88. Murein polymerizing transglycosylase 2 (three linked units)
   Two linked disacharide pentapeptide murein units (uncrosslinked, middle of chain) + Undecaprenyl-diphospho-N-acetylmuramoyl-(N-acetylglucosamine)-L-ala-D-glu-meso-2,6-diaminopimeloyl-D-ala-D-ala -> H+ + Three linked disacharide pentapeptide murein units (uncrosslinked, middle of chain) + Undecaprenyl diphosphate  (extracellular space)
   Genes: BLQ24_RS02655 [WP_090162377_1]

89. Murein crosslinking transpeptidase 1A:(A2pm->D-ala) (periplasm)
   Three linked disacharide pentapeptide murein units (uncrosslinked, middle of chain) -> 2 D-Alanine + Three disacharide linked murein units (pentapeptide crosslinked tetrapeptide (A2pm->D-ala) tetrapeptide corsslinked tetrapeptide (A2pm->D-ala)) (middle of chain)  (extracellular space)
   Genes: BLQ24_RS02655 [WP_090162377_1] or BLQ24_RS04645 [WP_090163171_1]

90. Murein D,D-carboxypeptidase (murein5px4px4p) (periplasm), EC 3.4.16.4
   H2O + Three disacharide linked murein units (pentapeptide crosslinked tetrapeptide (A2pm->D-ala) tetrapeptide corsslinked tetrapeptide (A2pm->D-ala)) (middle of chain) -> D-Alanine + Three disacharide linked murein units (tetrapeptide crosslinked tetrapeptide (A2pm->D-ala) & tetrapeptide corsslinked tetrapeptide (A2pm->D-ala)) (middle of chain)  (extracellular space)
   Genes: BLQ24_RS05760 [WP_090163601_1] or BLQ24_RS06300 [WP_090163801_1]

91. Undecaprenyl-diphosphatase (periplasm)
   H2O + Undecaprenyl diphosphate -> H+ + Phosphate + Undecaprenyl phosphate  (extracellular space)
   Genes: WP_090163302.1

92. Undecaprenyl-diphosphatase
   H2O + Undecaprenyl diphosphate -> H+ + Phosphate + Undecaprenyl phosphate  (cytosol)
   Genes: WP_090163302.1

Genes: fabZ, BLQ24_RS02090, fabG, BLQ24_RS06490, fabF, WP_090162143.1, BLQ24_RS06495, WP_090162019.1, BLQ24_RS01780, BLQ24_RS05255, glmS, murI, BLQ24_RS02655, BLQ24_RS04645, BLQ24_RS05760, BLQ24_RS06300, WP_090164372.1, glmM, BLQ24_RS03040, BLQ24_RS07520, murA, murG, murD, murC, WP_090161776.1, WP_090163302.1, BLQ24_RS07705